# Cardiolipin Biosynthesis CL(i-12:0/i-16:0/i-18:0/a-13:0) (SMP0052570, PW053478)

Organism: Homo sapiens
Category: Disease

## Reactions
1. NADH + Dihydroxyacetone phosphate + Hydrogen Ion => NAD + Glycerol 3-phosphate; enzyme: Glycerol-3-phosphate dehydrogenase [NAD(+)], cytoplasmic (GPD1)
2. Isododecanoyl-CoA + Glycerol 3-phosphate => Coenzyme A + LPA(i-12:0/0:0); enzyme: Glycerol-3-phosphate acyltransferase 1, mitochondrial (GPAM)
3. LPA(i-12:0/0:0) + Isohexadecanoyl-CoA => Coenzyme A + PA(i-12:0/i-16:0); enzyme: 1-acyl-sn-glycerol-3-phosphate acyltransferase epsilon (AGPAT5)
4. Cytidine triphosphate + PA(i-12:0/i-16:0) => CDP-DG(i-12:0/i-16:0) + Pyrophosphate; enzyme: Phosphatidate cytidylyltransferase 2 (CDS2); EC 2.7.7.41
5. CDP-DG(i-12:0/i-16:0) + Glycerol 3-phosphate => Cytidine monophosphate + PGP(i-12:0/i-16:0); enzyme: CDP-diacylglycerol--glycerol-3-phosphate 3-phosphatidyltransferase, mitochondrial (PGS1); EC 2.7.8.5
6. Water + PGP(i-12:0/i-16:0) => PG(i-12:0/i-16:0) + Phosphate; enzyme: Phosphatidylglycerophosphatase and protein-tyrosine phosphatase 1 (PTPMT1)
7. CDP-DG(i-18:0/a-13:0) + PG(i-12:0/i-16:0) => Cytidine monophosphate + CL(i-12:0/i-16:0/i-18:0/a-13:0); enzyme: Cardiolipin synthase (CRLS1)

## Linked pathways
Glycolysis via Dihydroxyacetone phosphate

## Proteins
Phosphatidate cytidylyltransferase 2 (CDS2, O95674); Cardiolipin synthase (CRLS1, Q9UJA2); CDP-diacylglycerol--glycerol-3-phosphate 3-phosphatidyltransferase, mitochondrial (PGS1, Q32NB8); Glycerol-3-phosphate acyltransferase 1, mitochondrial (GPAM, Q9HCL2); Glycerol-3-phosphate dehydrogenase [NAD(+)], cytoplasmic (GPD1, P21695); Phosphatidylglycerophosphatase and protein-tyrosine phosphatase 1 (PTPMT1, Q8WUK0); 1-acyl-sn-glycerol-3-phosphate acyltransferase epsilon (AGPAT5, Q9NUQ2)

## Metabolites
CDP-DG(i-12:0/i-16:0); CDP-DG(i-18:0/a-13:0); CL(i-12:0/i-16:0/i-18:0/a-13:0); Coenzyme A; Cytidine monophosphate; Cytidine triphosphate; Dihydroxyacetone phosphate; Glycerol 3-phosphate; Hydrogen Ion; Isododecanoyl-CoA; Isohexadecanoyl-CoA; LPA(i-12:0/0:0); NAD; NADH; PA(i-12:0/i-16:0); PG(i-12:0/i-16:0); PGP(i-12:0/i-16:0); Phosphate; Pyrophosphate; Water

## Description
Cardiolipin (CL) is an important component of the inner mitochondrial membrane where it constitutes about 20% of the total lipid composition. It is essential for the optimal function of numerous enzymes that are involved in mitochondrial energy metabolism. (Wikipedia) Cardiolipin biosynthesis occurs mainly in the mitochondria, but there also exists an alternative synthesis route for CDP-diacylglycerol that takes place in the endoplasmic reticulum. This second route may supplement this pathway. All membrane-localized enzymes are coloured dark green in the image. First, dihydroxyacetone phosphate (or glycerone phosphate) from glycolysis is used by the cytosolic enzyme glycerol-3-phosphate dehydrogenase [NAD(+)] to synthesize sn-glycerol 3-phosphate. Second, the mitochondrial outer membrane enzyme glycerol-3-phosphate acyltransferase esterifies an acyl-group to the sn-1 position of sn-glycerol 3-phosphate to form 1-acyl-sn-glycerol 3-phosphate (lysophosphatidic acid or LPA). Third, the enzyme 1-acyl-sn-glycerol-3-phosphate acyltransferase converts LPA into phosphatidic acid (PA or 1,2-diacyl-sn-glycerol 3-phosphate) by esterifying an acyl-group to the sn-2 position of the glycerol backbone. PA is then transferred to the inner mitochondrial membrane to continue cardiolipin synthesis. Fourth, magnesium-dependent phosphatidate cytidylyltransferase catalyzes the conversion of PA into CDP-diacylglycerol. Fifth, CDP-diacylglycerol--glycerol-3-phosphate 3-phosphatidyltransferase synthesizes phosphatidylglycerophosphate (PGP). Sixth, phosphatidylglycerophosphatase and protein-tyrosine phosphatase dephosphorylates PGP to form phosphatidylglycerol (PG). Last, cardiolipin synthase catalyzes the synthesis of cardiolipin by transferring a phosphatidyl group from a second CDP-diacylglycerol to PG. It requires a divalent metal cation cofactor. Newly synthesized cardiolipins undergo remodeling, a process carried out by the enzyme tafazzin. A mutated tafazzin gene disrupts this post-synthetic remodeling and causes Barth syndrome (BTHS), an X-linked human disease (PMID: 16973164). BTHS patients seem to lack acyl specificity and consequently, many potential cardiolipin species can exist (PMID: 16226238).

## References
PMID 16678169, PMID 21173190, PMID 22409430, PMID 18238778, PMID 16460752, PMID 24549054, PMID 7772607, PMID 14702039, PMID 17974005